Phosphatidylcholine Biosynthesis PC(18:4(6Z,9Z,12Z,15Z)/20:4(8Z,11Z,14Z,17Z)) (SMP0070253, PW071269)

Organism: Mus musculus
Category: Metabolic
Propagated by homology from PW015423

Summary:
Phosphatidylcholines (PC) are a class of phospholipids that incorporate a phosphocholine headgroup into a diacylglycerol backbone. They are the most abundant phospholipid in eukaryotic cell membranes and has both structural and signalling roles. In eukaryotes, there exist two phosphatidylcholine biosynthesis pathways: the Kennedy pathway and the methylation pathway. The Kennedy pathway begins with the direct phosphorylation of free choline into phosphocholine followed by conversion into CDP-choline and subsequently phosphatidylcholine. It is the major synthesis route in animals. The methylation pathway involves the 3 successive methylations of phosphatidylethanolamine to form phosphatidylcholine. The first reaction of the Kennedy pathway involves the cytosol-localized enzyme choline/ethanolamine kinase catalyzing the conversion of choline into phosphocholine. Second, choline-phosphate cytidylyltransferase, localized to the endoplasmic reticulum membrane, catalyzes the conversion of phosphocholine to CDP-choline. Last, choline/ethanolaminephosphotransferase catalyzes phosphatidylcholine biosynthesis from CDP-choline. It requires either magnesium or manganese ions as cofactors. A parallel Kennedy pathway forms phosphatidylethanolamine from ethanolamine - the only difference being a different enzyme, ethanolamine-phosphate cytidylyltransferase, catalyzing the second step. Phosphatidylethanolamine is also synthesized from phosphatidylserine in the mitochondrial membrane by phosphatidylserine decarboxylase. Phosphatidylethanolamine funnels into the methylation pathway in which phosphatidylethanolamine N-methyltransferase (PEMT) then catalyzes three sequential N-methylation steps to convert phosphatidylethanolamine to phosphatidylcholine. PEMT uses S-adenosyl-L-methionine as a methyl donor.

Proteins:
Choline-phosphate cytidylyltransferase A (Pcyt1a, P49586); Ethanolamine-phosphate cytidylyltransferase (Pcyt2, Q922E4); Choline kinase alpha (Chka, O54804); Choline/ethanolaminephosphotransferase 1 (Cept1, Q8BGS7); Phosphatidylethanolamine N-methyltransferase (Pemt, Q61907); Phosphatidylserine decarboxylase proenzyme, mitochondrial (Pisd, Q8BSF4)

Metabolites:
Adenosine diphosphate; Adenosine triphosphate; CDP-Choline; CDP-Ethanolamine; Carbon dioxide; Choline; Cytidine monophosphate; Cytidine triphosphate; DG(18:4(6Z,9Z,12Z,15Z)/20:4(8Z,11Z,14Z,17Z)/0:0); Ethanolamine; Hydrogen Ion; O-Phosphoethanolamine; PC(18:4(6Z,9Z,12Z,15Z)/20:4(8Z,11Z,14Z,17Z)); PE(18:4(6Z,9Z,12Z,15Z)/20:4(8Z,11Z,14Z,17Z)); PE-NMe(18:4(6Z,9Z,12Z,15Z)/20:4(8Z,11Z,14Z,17Z)); PE-NMe2(18:4(6Z,9Z,12Z,15Z)/20:4(8Z,11Z,14Z,17Z)); PS(18:4(6Z,9Z,12Z,15Z)/20:4(8Z,11Z,14Z,17Z)); Phosphorylcholine; Pyrophosphate; S-Adenosylhomocysteine; S-Adenosylmethionine

Reactions and transport:
1. Ethanolamine + Adenosine triphosphate => Adenosine diphosphate + Hydrogen Ion + O-Phosphoethanolamine; enzyme: Choline kinase alpha (Chka); EC 2.7.1.82
2. Cytidine triphosphate + O-Phosphoethanolamine => CDP-Ethanolamine + Pyrophosphate; enzyme: Ethanolamine-phosphate cytidylyltransferase (Pcyt2); EC 2.7.7.14
3. CDP-Ethanolamine + DG(18:4(6Z,9Z,12Z,15Z)/20:4(8Z,11Z,14Z,17Z)/0:0) => Cytidine monophosphate + PE(18:4(6Z,9Z,12Z,15Z)/20:4(8Z,11Z,14Z,17Z)); enzyme: Choline/ethanolaminephosphotransferase 1 (Cept1)
4. Transport: PE(18:4(6Z,9Z,12Z,15Z)/20:4(8Z,11Z,14Z,17Z)) [Endoplasmic Reticulum Membrane] => PE(18:4(6Z,9Z,12Z,15Z)/20:4(8Z,11Z,14Z,17Z)) [Mitochondrial membrane]
5. Transport: PE(18:4(6Z,9Z,12Z,15Z)/20:4(8Z,11Z,14Z,17Z)) [Mitochondrial Inner Membrane] => PE(18:4(6Z,9Z,12Z,15Z)/20:4(8Z,11Z,14Z,17Z)) [Mitochondrial membrane]
6. PE(18:4(6Z,9Z,12Z,15Z)/20:4(8Z,11Z,14Z,17Z)) + S-Adenosylmethionine => S-Adenosylhomocysteine + PE-NMe(18:4(6Z,9Z,12Z,15Z)/20:4(8Z,11Z,14Z,17Z)); enzyme: Phosphatidylethanolamine N-methyltransferase (Pemt)
7. PE-NMe(18:4(6Z,9Z,12Z,15Z)/20:4(8Z,11Z,14Z,17Z)) + S-Adenosylmethionine => S-Adenosylhomocysteine + PE-NMe2(18:4(6Z,9Z,12Z,15Z)/20:4(8Z,11Z,14Z,17Z)); enzyme: Phosphatidylethanolamine N-methyltransferase (Pemt); EC 2.1.1.71
8. PE-NMe2(18:4(6Z,9Z,12Z,15Z)/20:4(8Z,11Z,14Z,17Z)) + S-Adenosylmethionine => S-Adenosylhomocysteine + PC(18:4(6Z,9Z,12Z,15Z)/20:4(8Z,11Z,14Z,17Z)); enzyme: Phosphatidylethanolamine N-methyltransferase (Pemt); EC 2.1.1.71
9. Transport: PC(18:4(6Z,9Z,12Z,15Z)/20:4(8Z,11Z,14Z,17Z)) [Endoplasmic Reticulum Membrane] => PC(18:4(6Z,9Z,12Z,15Z)/20:4(8Z,11Z,14Z,17Z)) [Mitochondrial membrane]
10. Choline + Adenosine triphosphate => Adenosine diphosphate + Phosphorylcholine; enzyme: Choline kinase alpha (Chka)
11. Cytidine triphosphate + Phosphorylcholine => CDP-Choline + Pyrophosphate; enzyme: Choline-phosphate cytidylyltransferase A (Pcyt1a); EC 2.7.7.15
12. DG(18:4(6Z,9Z,12Z,15Z)/20:4(8Z,11Z,14Z,17Z)/0:0) + CDP-Choline => Cytidine monophosphate + Hydrogen Ion + PC(18:4(6Z,9Z,12Z,15Z)/20:4(8Z,11Z,14Z,17Z)); enzyme: Choline/ethanolaminephosphotransferase 1 (Cept1)
13. PS(18:4(6Z,9Z,12Z,15Z)/20:4(8Z,11Z,14Z,17Z)) => PE(18:4(6Z,9Z,12Z,15Z)/20:4(8Z,11Z,14Z,17Z)) + Carbon dioxide; enzyme: Phosphatidylserine decarboxylase proenzyme, mitochondrial (Pisd)